Pathway: Metabolic pathways - Cohnella herbarum (part 3 of 7)
KEGG pathway cheb01100
Organism: Cohnella herbarum (Prokaryotes > Bacteria > Bacilli > Cohnella)
The steps and any description are KEGG's general ones. This genome's genes are matched to them by orthology.

## Leucine biosynthesis, 2-oxoisovalerate => 2-oxoisocaproate (module M00432, complete in this genome)
Step 3: (2R,3S)-3-Isopropylmalate <=> 4-Methyl-2-oxopentanoate. (2R,3S)-3-Isopropylmalate + NAD+ <=> (2S)-2-Isopropyl-3-oxosuccinate + NADH + H+ (R04426, EC 1.1.1.85). Catalysed by 3-isopropylmalate dehydrogenase: leuB (HH215_32980). Then: 4-Methyl-2-oxopentanoate + CO2 <=> (2S)-2-Isopropyl-3-oxosuccinate (R01652). Non-enzymatic.

## Fatty acid biosynthesis, initiation (module M00082, complete in this genome)
Step 1: Acetyl-CoA <=> Malonyl-CoA. ATP + Acetyl-CoA + HCO3- <=> ADP + Orthophosphate + Malonyl-CoA (R00742, EC 6.4.1.2). Catalysed by acetyl-CoA carboxylase, biotin carboxylase subunit: accC (HH215_03250); acetyl-CoA carboxylase carboxyl transferase subunit alpha: HH215_12750; acetyl-CoA carboxylase carboxyl transferase subunit beta: HH215_12755; acetyl-CoA carboxylase biotin carboxyl carrier protein: accB (HH215_03245).
Step 2: Malonyl-CoA <=> Malonyl-[acyl-carrier protein]. Malonyl-CoA + Acyl-carrier protein <=> CoA + Malonyl-[acyl-carrier protein] (R01626, EC 2.3.1.39). Catalysed by [acyl-carrier-protein] S-malonyltransferase: fabD (HH215_09745).
Step 3: From the substrate of step 1: Acetyl-CoA <=> Acetyl-[acyl-carrier protein]. Reaction R01624. No gene is listed for this step.
Step 4: Acetyl-[acyl-carrier protein] + Malonyl-[acyl-carrier protein] <=> Acetoacetyl-[acp]. Reaction R04355 (fabF), as in step 1 of module M00083.
  Alternative to steps 3-4: Acetyl-CoA + Malonyl-[acyl-carrier protein] <=> Acetoacetyl-[acp]. Acetyl-CoA + Malonyl-[acyl-carrier protein] <=> Acetoacetyl-[acp] + CoA + CO2 (R10707, EC 2.3.1.180). Catalysed by 3-oxoacyl-[acyl-carrier-protein] synthase III: HH215_07325, HH215_09750, HH215_13255, HH215_35500.

## dTDP-L-Rha biosynthesis, Glc-1P => dTDP-L-Rha (module M00793, complete in this genome)
Step 1: D-Glucose 1-phosphate <=> dTDP-glucose. dTTP + D-Glucose 1-phosphate <=> Diphosphate + dTDP-glucose (R02328, EC 2.7.7.24). Catalysed by glucose-1-phosphate thymidylyltransferase: HH215_13365.
Step 2: dTDP-glucose <=> dTDP-4-oxo-6-deoxy-D-glucose. dTDP-glucose <=> dTDP-4-oxo-6-deoxy-D-glucose + H2O (R06513, EC 4.2.1.46). Catalysed by dTDP-glucose 4,6-dehydratase: rfbB (HH215_20100), HH215_20155.
Step 3: dTDP-4-oxo-6-deoxy-D-glucose <=> dTDP-4-dehydro-beta-L-rhamnose (R06514, EC 5.1.3.13). Catalysed by dTDP-4-dehydrorhamnose 3,5-epimerase: rfbC (HH215_19930), rfbC (HH215_20105).
Step 4: dTDP-4-dehydro-beta-L-rhamnose <=> dTDP-L-rhamnose. dTDP-L-rhamnose + NADP+ <=> dTDP-4-dehydro-beta-L-rhamnose + NADPH + H+ (R02777, EC 1.1.1.133). Catalysed by dTDP-4-dehydrorhamnose reductase: HH215_13290, rfbD (HH215_20095).

## Glycogen biosynthesis, glucose-1P => glycogen/starch (module M00854, complete in this genome)
Step 1: D-Glucose 1-phosphate <=> UDP-glucose. UTP + D-Glucose 1-phosphate <=> Diphosphate + UDP-glucose (R00289, EC 2.7.7.9). Catalysed by UTP--glucose-1-phosphate uridylyltransferase: galU (HH215_19530), galU (HH215_31055), galU (HH215_32480).
Step 2: UDP-glucose <=> Amylose. Reaction R00292. No gene is listed for this step.
Step 3: From the substrate of step 1: D-Glucose 1-phosphate <=> ADP-glucose. ATP + D-Glucose 1-phosphate <=> Diphosphate + ADP-glucose (R00948, EC 2.7.7.27). Catalysed by glucose-1-phosphate adenylyltransferase: HH215_02945, glgD (HH215_02950).
Step 4: ADP-glucose <=> Amylose. ADP-glucose + Amylose <=> ADP + Amylose (R02421, EC 2.4.1.21). Catalysed by starch synthase: glgA (HH215_02955).
Step 5: Amylose <=> Starch (R02110, EC 2.4.1.18). Catalysed by 1,4-alpha-glucan branching enzyme: glgB (HH215_02940).

## Lipoic acid biosynthesis, plants and bacteria, octanoyl-ACP => dihydrolipoyl-E2/H (module M00881, complete in this genome)
Step 1: Octanoyl-[acp] <=> [Lipoyl-carrier protein E2]-N6-octanoyl-L-lysine. Octanoyl-[acp] + Lipoyl-carrier protein E2 <=> [Lipoyl-carrier protein E2]-N6-octanoyl-L-lysine + Acyl-carrier protein (R12427, EC 2.3.1.181). Catalysed by lipoyl(octanoyl) transferase: lipB (HH215_03440).
Step 2: [Lipoyl-carrier protein E2]-N6-octanoyl-L-lysine <=> Enzyme N6-(dihydrolipoyl)lysine. [Lipoyl-carrier protein E2]-N6-octanoyl-L-lysine + [Fe-S] cluster scaffold protein carrying a [4Fe-4S]2+ cluster + 2 S-Adenosyl-L-methionine + 2 Reduced [2Fe-2S] ferredoxin + 8 H+ <=> Enzyme N6-(dihydrolipoyl)lysine + [Fe-S] cluster scaffold protein + 2 Hydrogen sulfide + 4 Fe2+ + 2 L-Methionine + 2 5'-Deoxyadenosine + 2 Oxidized [2Fe-2S] ferredoxin (R12423, EC 2.8.1.8). Catalysed by lipoyl synthase: lipA (HH215_13995).
Step 3: From the substrate of step 1: Octanoyl-[acp] <=> [Glycine cleavage system H]-N6-octanoyl-L-lysine. Octanoyl-[acp] + Glycine cleavage system H <=> [Glycine cleavage system H]-N6-octanoyl-L-lysine + Acyl-carrier protein (R12428, EC 2.3.1.181). Catalysed by lipoyl(octanoyl) transferase: lipB.
Step 4: [Glycine cleavage system H]-N6-octanoyl-L-lysine <=> Dihydrolipoylprotein. [Glycine cleavage system H]-N6-octanoyl-L-lysine + [Fe-S] cluster scaffold protein carrying a [4Fe-4S]2+ cluster + 2 S-Adenosyl-L-methionine + 2 Reduced [2Fe-2S] ferredoxin + 8 H+ <=> Dihydrolipoylprotein + [Fe-S] cluster scaffold protein + 2 Hydrogen sulfide + 4 Fe2+ + 2 L-Methionine + 2 5'-Deoxyadenosine + 2 Oxidized [2Fe-2S] ferredoxin (R12424, EC 2.8.1.8). Catalysed by lipoyl synthase: lipA.

## Serine biosynthesis, glycerate-3P => serine (module M00020, complete in this genome)
Step 1: 3-Phospho-D-glycerate <=> 3-Phosphonooxypyruvate. 3-Phospho-D-glycerate + NAD+ <=> 3-Phosphonooxypyruvate + NADH + H+ (R01513, EC 1.1.1.95). Catalysed by D-3-phosphoglycerate dehydrogenase / 2-oxoglutarate reductase: HH215_01465, HH215_02225, HH215_03755, HH215_18280.
Step 2: 3-Phosphonooxypyruvate <=> O-Phospho-L-serine. O-Phospho-L-serine + 2-Oxoglutarate <=> 3-Phosphonooxypyruvate + L-Glutamate (R04173, EC 2.6.1.52). Catalysed by phosphoserine aminotransferase: serC (HH215_33580).
Step 3: O-Phospho-L-serine <=> L-Serine. O-Phospho-L-serine + H2O <=> L-Serine + Orthophosphate (R00582, EC 3.1.3.3). Catalysed by phosphoserine phosphatase: HH215_04600.

## C10-C20 isoprenoid biosynthesis, bacteria (module M00364, complete in this genome)
Step 1: Dimethylallyl diphosphate + Isopentenyl diphosphate <=> Geranyl diphosphate. Dimethylallyl diphosphate + Isopentenyl diphosphate <=> Diphosphate + Geranyl diphosphate (R01658, EC 2.5.1.1). Catalysed by geranylgeranyl diphosphate synthase, type II: HH215_03290.
Step 2: Geranyl diphosphate + Isopentenyl diphosphate <=> trans,trans-Farnesyl diphosphate. Geranyl diphosphate + Isopentenyl diphosphate <=> Diphosphate + trans,trans-Farnesyl diphosphate (R02003, EC 2.5.1.10). Catalysed by geranylgeranyl diphosphate synthase, type II: HH215_03290.
Step 3: trans,trans-Farnesyl diphosphate + Isopentenyl diphosphate <=> Geranylgeranyl diphosphate. trans,trans-Farnesyl diphosphate + Isopentenyl diphosphate <=> Diphosphate + Geranylgeranyl diphosphate (R02061, EC 2.5.1.29). Catalysed by geranylgeranyl diphosphate synthase, type II: HH215_03290.

## Proline biosynthesis, glutamate => proline (module M00015, complete in this genome)
Step 1: L-Glutamate <=> L-Glutamyl 5-phosphate. ATP + L-Glutamate <=> ADP + L-Glutamyl 5-phosphate (R00239, EC 2.7.2.11). Catalysed by glutamate 5-kinase: HH215_04245.
Step 2: L-Glutamyl 5-phosphate <=> L-Glutamate 5-semialdehyde. L-Glutamate 5-semialdehyde + Orthophosphate + NADP+ <=> L-Glutamyl 5-phosphate + NADPH + H+ (R03313, EC 1.2.1.41). Catalysed by glutamate-5-semialdehyde dehydrogenase: HH215_04240.
Step 3: L-Glutamate 5-semialdehyde <=> (S)-1-Pyrroline-5-carboxylate. L-Glutamate 5-semialdehyde <=> (S)-1-Pyrroline-5-carboxylate + H2O (R03314). Non-enzymatic.
Step 4: (S)-1-Pyrroline-5-carboxylate <=> L-Proline. L-Proline + NADP+ <=> (S)-1-Pyrroline-5-carboxylate + NADPH + H+ (R01251, EC 1.5.1.2). Catalysed by pyrroline-5-carboxylate reductase: HH215_04235.

## Pyruvate oxidation, pyruvate => acetyl-CoA (module M00307, complete in this genome)
Step 1: Pyruvate + Thiamin diphosphate => 2-(alpha-Hydroxyethyl)thiamine diphosphate. Pyruvate + Thiamin diphosphate <=> 2-(alpha-Hydroxyethyl)thiamine diphosphate + CO2 (R00014, EC 1.2.4.1, 2.2.1.6). Catalysed by pyruvate dehydrogenase E1 component subunit alpha: pdhA (HH215_04775); pyruvate dehydrogenase E1 component subunit beta: HH215_04780; acetolactate synthase I/II/III large subunit: ilvB; acetolactate synthase I/III small subunit: ilvN.
Step 2: 2-(alpha-Hydroxyethyl)thiamine diphosphate + Enzyme N6-(lipoyl)lysine <=> [Dihydrolipoyllysine-residue acetyltransferase] S-acetyldihydrolipoyllysine + Thiamin diphosphate (R03270, EC 1.2.4.1). Catalysed by pyruvate dehydrogenase E1 component subunit alpha: pdhA; pyruvate dehydrogenase E1 component subunit beta: HH215_04780.
Step 3: [Dihydrolipoyllysine-residue acetyltransferase] S-acetyldihydrolipoyllysine => Acetyl-CoA + Enzyme N6-(dihydrolipoyl)lysine. Acetyl-CoA + Enzyme N6-(dihydrolipoyl)lysine <=> CoA + [Dihydrolipoyllysine-residue acetyltransferase] S-acetyldihydrolipoyllysine (R02569, EC 2.3.1.12). Catalysed by pyruvate dehydrogenase E2 component (dihydrolipoyllysine-residue acetyltransferase): HH215_04785.
  Alternative to steps 1-3: Pyruvate <=> Acetyl-CoA. Pyruvate + CoA + NAD+ <=> Acetyl-CoA + CO2 + NADH + H+ (R00209, EC 1.2.1.104). Catalysed by pyruvate dehydrogenase E1 component subunit alpha: pdhA; pyruvate dehydrogenase E1 component subunit beta: HH215_04780; dihydrolipoyl dehydrogenase: lpdA; pyruvate dehydrogenase E2 component (dihydrolipoyllysine-residue acetyltransferase): HH215_04785. Alternatively: 2 Reduced ferredoxin + Acetyl-CoA + CO2 + 2 H+ <=> 2 Oxidized ferredoxin + Pyruvate + CoA (R01196, EC 1.2.7.1, 1.2.7.11). Catalysed by pyruvate ferredoxin oxidoreductase alpha subunit: HH215_04865; pyruvate ferredoxin oxidoreductase gamma subunit: HH215_04860; 2-oxoglutarate/2-oxoacid ferredoxin oxidoreductase subunit alpha: HH215_09020; 2-oxoglutarate/2-oxoacid ferredoxin oxidoreductase subunit beta: HH215_09015.
Step 4: Enzyme N6-(dihydrolipoyl)lysine <=> Enzyme N6-(lipoyl)lysine. Reaction R07618 (lpdA), as in step 6 of module M00009.

## Phosphatidylethanolamine (PE) biosynthesis, PA => PS => PE (module M00093, complete in this genome)
Step 1: Phosphatidate <=> CDP-diacylglycerol. CTP + Phosphatidate <=> Diphosphate + CDP-diacylglycerol (R01799, EC 2.7.7.41). Catalysed by phosphatidate cytidylyltransferase: HH215_09260.
Step 2: CDP-diacylglycerol <=> Phosphatidylserine. CDP-diacylglycerol + L-Serine <=> CMP + Phosphatidylserine (R01800, EC 2.7.8.8). Catalysed by CDP-diacylglycerol---serine O-phosphatidyltransferase: pssA (HH215_19350).
Step 3: Phosphatidylserine <=> Phosphatidylethanolamine. Phosphatidylserine <=> Phosphatidylethanolamine + CO2 (R02055, EC 4.1.1.65). Catalysed by phosphatidylserine decarboxylase: psd (HH215_13395).

## Arginine biosynthesis, ornithine => arginine (module M00844, complete in this genome)
Step 1: Carbamoyl phosphate + L-Ornithine <=> L-Citrulline. Carbamoyl phosphate + L-Ornithine <=> Orthophosphate + L-Citrulline (R01398, EC 2.1.3.3). Catalysed by ornithine carbamoyltransferase: argF (HH215_19745).
Step 2: L-Citrulline + L-Aspartate <=> N-(L-Arginino)succinate. ATP + L-Citrulline + L-Aspartate <=> AMP + Diphosphate + N-(L-Arginino)succinate (R01954, EC 6.3.4.5). Catalysed by argininosuccinate synthase: HH215_19735.
Step 3: N-(L-Arginino)succinate <=> L-Arginine + Fumarate. N-(L-Arginino)succinate <=> Fumarate + L-Arginine (R01086, EC 4.3.2.1). Catalysed by argininosuccinate lyase: argH (HH215_19730).

## GDP-D-Rha biosynthesis, GDP-Man => GDP-D-Rha (module M01018, complete in this genome)
Step 1: GDP-mannose <=> GDP-4-dehydro-6-deoxy-D-mannose. GDP-mannose <=> GDP-4-dehydro-6-deoxy-D-mannose + H2O (R00888, EC 4.2.1.47). Catalysed by GDPmannose 4,6-dehydratase: gmd (HH215_19880), gmd (HH215_31070).
Step 2: GDP-4-dehydro-6-deoxy-D-mannose <=> GDP-6-deoxy-D-mannose. GDP-6-deoxy-D-mannose + NAD+ <=> GDP-4-dehydro-6-deoxy-D-mannose + NADH + H+ (R03397, EC 1.1.1.281). Catalysed by GDP-4-dehydro-6-deoxy-D-mannose reductase: HH215_19395. Alternatively: GDP-6-deoxy-D-mannose + NADP+ <=> GDP-4-dehydro-6-deoxy-D-mannose + NADPH + H+ (R03399, EC 1.1.1.281). Catalysed by GDP-4-dehydro-6-deoxy-D-mannose reductase: HH215_19395.

## Cysteine biosynthesis, serine => cysteine (module M00021, complete in this genome)
Step 1: L-Serine <=> O-Acetyl-L-serine. L-Serine + Acetyl-CoA <=> O-Acetyl-L-serine + CoA (R00586, EC 2.3.1.30). Catalysed by serine O-acetyltransferase: cysE (HH215_19315).
Step 2: O-Acetyl-L-serine + Hydrogen sulfide <=> L-Cysteine. O-Acetyl-L-serine + Hydrogen sulfide <=> L-Cysteine + Acetate (R00897, EC 2.5.1.47). Catalysed by cysteine synthase: cysK (HH215_05370), cysK (HH215_23675), cysK (HH215_33180).

## Phosphate acetyltransferase-acetate kinase pathway, acetyl-CoA => acetate (module M00579, complete in this genome)
Step 1: Acetyl-CoA <=> Acetyl phosphate. Acetyl-CoA + Orthophosphate <=> CoA + Acetyl phosphate (R00230, EC 2.3.1.8). Catalysed by putative phosphotransacetylase: HH215_09010.
Step 2: Acetyl phosphate <=> Acetate. ATP + Acetate <=> ADP + Acetyl phosphate (R00315, EC 2.7.2.1). Catalysed by acetate kinase: HH215_04200.

## Reductive pentose phosphate cycle (Calvin cycle) (module M00165, partly present)
Step 1: CO2 + D-Ribulose 1,5-bisphosphate <=> 3-Phospho-D-glycerate. Reaction R00024. No gene is listed for this step.
Step 2: 3-Phospho-D-glycerate <=> 3-Phospho-D-glyceroyl phosphate. Reaction R01512 (HH215_25825), as in step 7 of module M00001.
Step 3: 3-Phospho-D-glyceroyl phosphate <=> D-Glyceraldehyde 3-phosphate. Reaction R01061 (gap), as in step 6 of module M00001. Alternatively: Reaction R01063 (gap), as in step 6 of module M00001.
Step 4: D-Glyceraldehyde 3-phosphate <=> Glycerone phosphate. Reaction R01015 (HH215_25830), as in step 5 of module M00001.
Step 5: D-Glyceraldehyde 3-phosphate + Glycerone phosphate <=> D-Fructose 1,6-bisphosphate. Reaction R01068 (fba, HH215_30885, HH215_31560), as in step 4 of module M00001.
Step 6: D-Fructose 1,6-bisphosphate <=> D-Fructose 6-phosphate. D-Fructose 1,6-bisphosphate + H2O <=> D-Fructose 6-phosphate + Orthophosphate (R00762, EC 3.1.3.11). Catalysed by fructose-1,6-bisphosphatase II: glpX (HH215_05020).
Step 7: D-Fructose 6-phosphate + D-Glyceraldehyde 3-phosphate <=> D-Erythrose 4-phosphate + D-Xylulose 5-phosphate. Reaction R01067 (HH215_01535, HH215_01540, tkt, HH215_18845, HH215_18850), as in step 8 of module M00004.
Step 8: D-Erythrose 4-phosphate + Glycerone phosphate <=> Sedoheptulose 1,7-bisphosphate. Sedoheptulose 1,7-bisphosphate <=> Glycerone phosphate + D-Erythrose 4-phosphate (R01829, EC 4.1.2.13). Catalysed by fructose-bisphosphate aldolase, class II: fba, HH215_30885, HH215_31560.
Step 9: From the product of step 7: D-Erythrose 4-phosphate + D-Fructose 6-phosphate <=> Sedoheptulose 7-phosphate + D-Glyceraldehyde 3-phosphate. Reaction R08575 (fsa), as in step 7 of module M00004.
Step 10: From the product of step 8: Sedoheptulose 1,7-bisphosphate <=> Sedoheptulose 7-phosphate. Reaction R01845. No gene is listed for this step.
Step 11: Sedoheptulose 7-phosphate + D-Glyceraldehyde 3-phosphate <=> D-Ribose 5-phosphate + D-Xylulose 5-phosphate. Reaction R01641 (HH215_01535, HH215_01540, tkt, HH215_18845, HH215_18850), as in step 6 of module M00004.
Step 12: D-Ribose 5-phosphate <=> D-Ribulose 5-phosphate. Reaction R01056 (rpiA, rpiB), as in step 5 of module M00004.
Step 13: From the product of step 11: D-Xylulose 5-phosphate <=> D-Ribulose 5-phosphate. Reaction R01529 (HH215_09900, rpe), as in step 4 of module M00004.
Step 14: D-Ribulose 5-phosphate <=> D-Ribulose 1,5-bisphosphate. Reaction R01523. No gene is listed for this step.

## Reductive citrate cycle (Arnon-Buchanan cycle) (module M00173, partly present)
Step 1: Acetyl-CoA <=> Pyruvate. Reaction R01196 (HH215_04865, HH215_04860, HH215_09020, HH215_09015), as in the alternative to steps 1-3 of module M00307.
Step 2: Pyruvate <=> Phosphoenolpyruvate. ATP + Pyruvate + Orthophosphate <=> AMP + Phosphoenolpyruvate + Diphosphate (R00206, EC 2.7.9.1). Catalysed by pyruvate, orthophosphate dikinase: HH215_33660.
Step 3: Phosphoenolpyruvate <=> Oxaloacetate. Orthophosphate + Oxaloacetate <=> H2O + Phosphoenolpyruvate + CO2 (R00345, EC 4.1.1.31). Catalysed by phosphoenolpyruvate carboxylase: ppc (HH215_18905).
Step 4: Oxaloacetate <=> (S)-Malate. Reaction R00342 (mdh), as in step 10 of module M00009.
Step 5: (S)-Malate <=> Fumarate. Reaction R01082 (HH215_12680, fumC), as in step 9 of module M00009.
Step 6: Fumarate <=> Succinate. Reaction R02164 (sdhA, sdhB, HH215_13610), as in step 8 of module M00009.
Step 7: Succinate <=> Succinyl-CoA. Reaction R00405 (sucD, sucC), as in step 7 of module M00009.
Step 8: Succinyl-CoA <=> 2-Oxoglutarate. Reaction R01197 (HH215_09020, HH215_09015), as in the alternative to steps 4-5 of module M00009.
Step 9: 2-Oxoglutarate <=> Isocitrate. Reaction R00267 (icd), as in step 3 of module M00009.
Step 10: Isocitrate <=> cis-Aconitate. Reaction R01900 (acnA), as in step 2 of module M00009.
Step 11: cis-Aconitate <=> Citrate. Reaction R01325 (acnA), as in step 2 of module M00009.
Step 12: Citrate <=> (3S)-Citryl-CoA. Reaction R01322. No gene is listed for this step.
Step 13: (3S)-Citryl-CoA <=> Oxaloacetate + Acetyl-CoA. Reaction R00354. No gene is listed for this step.

## Methionine salvage pathway (module M00034, partly present)
Step 1: L-Methionine <=> S-Adenosyl-L-methionine. Orthophosphate + Diphosphate + S-Adenosyl-L-methionine <=> ATP + L-Methionine + H2O (R00177, EC 2.5.1.6). Catalysed by S-adenosylmethionine synthetase: HH215_20085.
Step 2: S-Adenosyl-L-methionine <=> S-Adenosylmethioninamine. Reaction R00178 (HH215_00325), as in step 3 of module M00133.
Step 3: S-Adenosylmethioninamine <=> 5'-Methylthioadenosine. Reaction R01920 (speE), as in step 4 of module M00133.
Step 4: 5'-Methylthioadenosine <=> 5-Methylthio-D-ribose. 5'-Methylthioadenosine + H2O <=> Adenine + 5-Methylthio-D-ribose (R01401, EC 3.2.2.9). Catalysed by adenosylhomocysteine nucleosidase: HH215_10175.
Step 5: 5-Methylthio-D-ribose <=> S-Methyl-5-thio-D-ribose 1-phosphate. ATP + 5-Methylthio-D-ribose <=> ADP + S-Methyl-5-thio-D-ribose 1-phosphate (R04143, EC 2.7.1.100). Catalysed by 5-methylthioribose kinase: HH215_34485.
  Alternative to steps 4-5: 5'-Methylthioadenosine <=> S-Methyl-5-thio-D-ribose 1-phosphate. 5'-Methylthioadenosine + Orthophosphate <=> Adenine + S-Methyl-5-thio-D-ribose 1-phosphate (R01402, EC 2.4.2.28). Catalysed by purine-nucleoside/S-methyl-5'-thioadenosine phosphorylase / adenosine deaminase: pgeF (HH215_10585).
Step 6: S-Methyl-5-thio-D-ribose 1-phosphate <=> S-Methyl-5-thio-D-ribulose 1-phosphate. Reaction R04420. No gene is listed for this step.
Step 7: S-Methyl-5-thio-D-ribulose 1-phosphate <=> 2,3-Diketo-5-methylthiopentyl-1-phosphate. S-Methyl-5-thio-D-ribulose 1-phosphate <=> 2,3-Diketo-5-methylthiopentyl-1-phosphate + H2O (R07392, EC 4.2.1.109). Catalysed by methylthioribulose-1-phosphate dehydratase: mtnB (HH215_04220).
Step 8: 2,3-Diketo-5-methylthiopentyl-1-phosphate <=> 2-Hydroxy-3-keto-5-methylthiopentenyl-1-phosphate (R07393, EC 5.3.2.5). Catalysed by 2,3-diketo-5-methylthiopentyl-1-phosphate enolase: HH215_04230.
Step 9: 2-Hydroxy-3-keto-5-methylthiopentenyl-1-phosphate <=> 1,2-Dihydroxy-5-(methylthio)pent-1-en-3-one. 2-Hydroxy-3-keto-5-methylthiopentenyl-1-phosphate + H2O <=> 1,2-Dihydroxy-5-(methylthio)pent-1-en-3-one + Orthophosphate (R07394, EC 3.1.3.87). Catalysed by 2-hydroxy-3-keto-5-methylthiopentenyl-1-phosphate phosphatase: HH215_04225.
Step 10: 1,2-Dihydroxy-5-(methylthio)pent-1-en-3-one <=> 4-Methylthio-2-oxobutanoic acid. 1,2-Dihydroxy-5-(methylthio)pent-1-en-3-one + Oxygen <=> 4-Methylthio-2-oxobutanoic acid + Formate (R07364, EC 1.13.11.54). Catalysed by 1,2-dihydroxy-3-keto-5-methylthiopentene dioxygenase: HH215_04605.
Step 11: 4-Methylthio-2-oxobutanoic acid => L-Methionine. L-Glutamine + 4-Methylthio-2-oxobutanoic acid <=> 2-Oxoglutaramate + L-Methionine (R12507, EC 2.6.1.117). Catalysed by L-glutamine---4-(methylsulfanyl)-2-oxobutanoate aminotransferase: HH215_04250.

## Lysine biosynthesis, succinyl-DAP pathway, aspartate => lysine (module M00016, partly present)
Step 1: L-Aspartate <=> 4-Phospho-L-aspartate. Reaction R00480 (HH215_03180, dapG), as in step 1 of module M00017.
Step 2: 4-Phospho-L-aspartate <=> L-Aspartate 4-semialdehyde. Reaction R02291 (asd), as in step 2 of module M00017.
Step 3: L-Aspartate 4-semialdehyde <=> (2S,4S)-4-Hydroxy-2,3,4,5-tetrahydrodipicolinate. Reaction R10147 (dapA, HH215_16100), as in step 3 of module M00527.
Step 4: (2S,4S)-4-Hydroxy-2,3,4,5-tetrahydrodipicolinate <=> 2,3,4,5-Tetrahydrodipicolinate. Reaction R04198 (HH215_04105), as in step 4 of module M00527. Alternatively: Reaction R04199 (HH215_04105), as in step 4 of module M00527.
Step 5: 2,3,4,5-Tetrahydrodipicolinate <=> N-Succinyl-2-L-amino-6-oxoheptanedioate. Reaction R04365. No gene is listed for this step.
Step 6: N-Succinyl-2-L-amino-6-oxoheptanedioate <=> N-Succinyl-LL-2,6-diaminoheptanedioate. N-Succinyl-LL-2,6-diaminoheptanedioate + 2-Oxoglutarate <=> N-Succinyl-2-L-amino-6-oxoheptanedioate + L-Glutamate (R04475, EC 2.6.1.17). Catalysed by acetylornithine/N-succinyldiaminopimelate aminotransferase: HH215_19750.
Step 7: N-Succinyl-LL-2,6-diaminoheptanedioate <=> LL-2,6-Diaminoheptanedioate. N-Succinyl-LL-2,6-diaminoheptanedioate + H2O <=> Succinate + LL-2,6-Diaminoheptanedioate (R02734, EC 3.5.1.18). Catalysed by succinyl-diaminopimelate desuccinylase: HH215_21080.
Step 8: LL-2,6-Diaminoheptanedioate <=> meso-2,6-Diaminoheptanedioate. Reaction R02735 (HH215_09980), as in step 6 of module M00527.
Step 9: meso-2,6-Diaminoheptanedioate <=> L-Lysine. Reaction R00451 (lysA), as in step 7 of module M00527.

## Heme biosynthesis, plants and bacteria, glutamate => heme (module M00121, partly present)
Step 1: L-Glutamate <=> L-Glutamyl-tRNA(Glu). tRNA(Glu) + L-Glutamate + ATP <=> L-Glutamyl-tRNA(Glu) + Diphosphate + AMP (R05578, EC 6.1.1.24). Catalysed by nondiscriminating glutamyl-tRNA synthetase: HH215_19320.
Step 2: L-Glutamyl-tRNA(Glu) <=> (S)-4-Amino-5-oxopentanoate. Reaction R04109 (HH215_00345), as in step 1 of module M00926.
Step 3: (S)-4-Amino-5-oxopentanoate <=> 5-Aminolevulinate. Reaction R02272 (hemL, HH215_14570, HH215_17385, HH215_26520, HH215_31125), as in step 2 of module M00926.
Step 4: 5-Aminolevulinate <=> Porphobilinogen. Reaction R00036 (hemB), as in step 3 of module M00926.
Step 5: Porphobilinogen <=> Hydroxymethylbilane. Reaction R00084 (hemC), as in step 4 of module M00926.
Step 6: Hydroxymethylbilane <=> Uroporphyrinogen III. Reaction R03165 (cobA), as in step 5 of module M00926.
Step 7: Uroporphyrinogen III <=> Coproporphyrinogen III. Reaction R03197 (hemE), as in step 6 of module M00926.
Step 8: Coproporphyrinogen III <=> Protoporphyrinogen IX. Reaction R03220 or R06895. No gene is listed for this step.
Step 9: Protoporphyrinogen IX <=> Protoporphyrin. Protoporphyrinogen IX + 3 Oxygen <=> Protoporphyrin + 3 Hydrogen peroxide (R03222, EC 1.3.3.4). Catalysed by protoporphyrinogen/coproporphyrinogen III oxidase: hemG.
Step 10: Protoporphyrin <=> Heme. Protoporphyrin + Fe2+ <=> Heme + 2 H+ (R00310, EC 4.98.1.1). Catalysed by protoporphyrin/coproporphyrin ferrochelatase: HH215_11665.

## Cobalamin biosynthesis, cobyrinate a,c-diamide => cobalamin (module M00122, partly present)
Step 1: Cob(II)yrinate a,c diamide <=> Adenosyl cobyrinate a,c diamide. 2 ATP + 2 Cob(II)yrinate a,c diamide + [Reduced NADPH---hemoprotein reductase] <=> 2 Triphosphate + 2 Adenosyl cobyrinate a,c diamide + [Oxidized NADPH---hemoprotein reductase] (R12184, EC 2.5.1.17). Catalysed by cob(I)alamin adenosyltransferase: HH215_33215; cob(I)alamin adenosyltransferase: cobO (HH215_18310).
Step 2: Adenosyl cobyrinate a,c diamide <=> Adenosyl cobyrinate hexaamide. Adenosyl cobyrinate a,c diamide + 4 L-Glutamine + 4 ATP + 4 H2O <=> Adenosyl cobyrinate hexaamide + 4 L-Glutamate + 4 Orthophosphate + 4 ADP (R05225, EC 6.3.5.10). Catalysed by adenosylcobyric acid synthase: HH215_02375.
Step 3: Adenosyl cobyrinate hexaamide <=> Adenosyl cobinamide. ATP + Adenosyl cobyrinate hexaamide + (R)-1-Aminopropan-2-ol <=> ADP + Orthophosphate + Adenosyl cobinamide (R07302, EC 6.3.1.10). Catalysed by adenosylcobinamide-phosphate synthase: cobD (HH215_02400).
Step 4: Adenosyl cobinamide <=> Adenosyl cobinamide phosphate. Adenosyl cobinamide + ATP <=> Adenosyl cobinamide phosphate + ADP (R05221, EC 2.7.1.156). Catalysed by adenosylcobinamide kinase / adenosylcobinamide-phosphate guanylyltransferase: HH215_02385. Alternatively: Adenosyl cobinamide + GTP <=> Adenosyl cobinamide phosphate + GDP (R06558, EC 2.7.1.156). Catalysed by adenosylcobinamide kinase / adenosylcobinamide-phosphate guanylyltransferase: HH215_02385.
  Alternative to steps 3-4: Adenosyl cobyrinate hexaamide <=> Adenosyl cobinamide phosphate. Adenosyl cobyrinate hexaamide + D-1-Aminopropan-2-ol O-phosphate + ATP <=> Adenosyl cobinamide phosphate + ADP + Orthophosphate (R06529, EC 6.3.1.10). Catalysed by adenosylcobinamide-phosphate synthase: cobD.
Step 5: Adenosyl cobinamide phosphate <=> Adenosine-GDP-cobinamide. Adenosyl cobinamide phosphate + GTP <=> Adenosine-GDP-cobinamide + Diphosphate (R05222, EC 2.7.7.62). Catalysed by adenosylcobinamide kinase / adenosylcobinamide-phosphate guanylyltransferase: HH215_02385.
Step 6: New starting compound: Dimethylbenzimidazole <=> N1-(5-Phospho-alpha-D-ribosyl)-5,6-dimethylbenzimidazole. Nicotinate D-ribonucleotide + Dimethylbenzimidazole <=> Nicotinate + N1-(5-Phospho-alpha-D-ribosyl)-5,6-dimethylbenzimidazole + H+ (R04148, EC 2.4.2.21). Catalysed by nicotinate-nucleotide--dimethylbenzimidazole phosphoribosyltransferase: cobT (HH215_02370).
Step 7: N1-(5-Phospho-alpha-D-ribosyl)-5,6-dimethylbenzimidazole <=> alpha-Ribazole. Reaction R04594. No gene is listed for this step.
Step 8: Adenosine-GDP-cobinamide + alpha-Ribazole <=> Cobamide coenzyme. Reaction R05223. No gene is listed for this step.

## Pimeloyl-ACP biosynthesis, BioC-BioH pathway, malonyl-ACP => pimeloyl-ACP (module M00572, partly present)
Step 1: Malonyl-[acyl-carrier protein] <=> Malonyl-[acp] methyl ester. Reaction R09543. No gene is listed for this step.
Step 2: Malonyl-[acp] methyl ester <=> 3-Ketoglutaryl-[acp] methyl ester. Malonyl-[acp] methyl ester + Malonyl-[acyl-carrier protein] <=> 3-Ketoglutaryl-[acp] methyl ester + CO2 + Acyl-carrier protein (R10115, EC 2.3.1.179). Catalysed by 3-oxoacyl-[acyl-carrier-protein] synthase II: fabF.
Step 3: 3-Ketoglutaryl-[acp] methyl ester <=> 3-Hydroxyglutaryl-[acp] methyl ester. 3-Ketoglutaryl-[acp] methyl ester + NADPH + H+ <=> 3-Hydroxyglutaryl-[acp] methyl ester + NADP+ (R10116, EC 1.1.1.100). Catalysed by 3-oxoacyl-[acyl-carrier protein] reductase: HH215_05105, HH215_06110, HH215_07005, HH215_09090, fabG, HH215_12175, HH215_13795, HH215_19820, HH215_23560, HH215_27565.
Step 4: 3-Hydroxyglutaryl-[acp] methyl ester <=> Enoylglutaryl-[acp] methyl ester. 3-Hydroxyglutaryl-[acp] methyl ester <=> Enoylglutaryl-[acp] methyl ester + H2O (R10117, EC 4.2.1.59). Catalysed by 3-hydroxyacyl-[acyl-carrier-protein] dehydratase: fabZ.
Step 5: Enoylglutaryl-[acp] methyl ester <=> Glutaryl-[acp] methyl ester. Enoylglutaryl-[acp] methyl ester + NADPH + H+ <=> Glutaryl-[acp] methyl ester + NADP+ (R10118, EC 1.3.1.10). Catalysed by enoyl-[acyl-carrier protein] reductase I: fabI.
Step 6: Glutaryl-[acp] methyl ester <=> 3-Ketopimeloyl-[acp] methyl ester. Glutaryl-[acp] methyl ester + Malonyl-[acyl-carrier protein] <=> 3-Ketopimeloyl-[acp] methyl ester + CO2 + Acyl-carrier protein (R10119, EC 2.3.1.179). Catalysed by 3-oxoacyl-[acyl-carrier-protein] synthase II: fabF.
Step 7: 3-Ketopimeloyl-[acp] methyl ester <=> 3-Hydroxypimeloyl-[acp] methyl ester. 3-Ketopimeloyl-[acp] methyl ester + NADPH + H+ <=> 3-Hydroxypimeloyl-[acp] methyl ester + NADP+ (R10120, EC 1.1.1.100). Catalysed by 3-oxoacyl-[acyl-carrier protein] reductase: HH215_05105, HH215_06110, HH215_07005, HH215_09090, fabG, HH215_12175, HH215_13795, HH215_19820, HH215_23560, HH215_27565.
Step 8: 3-Hydroxypimeloyl-[acp] methyl ester <=> Enoylpimeloyl-[acp] methyl ester. 3-Hydroxypimeloyl-[acp] methyl ester <=> Enoylpimeloyl-[acp] methyl ester + H2O (R10121, EC 4.2.1.59). Catalysed by 3-hydroxyacyl-[acyl-carrier-protein] dehydratase: fabZ.
Step 9: Enoylpimeloyl-[acp] methyl ester <=> Pimeloyl-[acyl-carrier protein] methyl ester. Enoylpimeloyl-[acp] methyl ester + NADPH + H+ <=> Pimeloyl-[acyl-carrier protein] methyl ester + NADP+ (R10122, EC 1.3.1.10). Catalysed by enoyl-[acyl-carrier protein] reductase I: fabI.
Step 10: Pimeloyl-[acyl-carrier protein] methyl ester <=> Pimeloyl-[acyl-carrier protein]. Reaction R09725. No gene is listed for this step.

## De novo pyrimidine biosynthesis, glutamine (+ PRPP) => UMP (module M00051, partly present)
Step 1: L-Glutamine <=> Carbamoyl phosphate. 2 ATP + L-Glutamine + HCO3- + H2O <=> 2 ADP + Orthophosphate + L-Glutamate + Carbamoyl phosphate (R00575, EC 6.3.5.5). Catalysed by carbamoyl-phosphate synthase large subunit: carB (HH215_10510), HH215_19925; carbamoyl-phosphate synthase small subunit: carA (HH215_10515).
Step 2: Carbamoyl phosphate <=> N-Carbamoyl-L-aspartate. Carbamoyl phosphate + L-Aspartate <=> Orthophosphate + N-Carbamoyl-L-aspartate (R01397, EC 2.1.3.2). Catalysed by aspartate carbamoyltransferase catalytic subunit: pyrB (HH215_25895).
Step 3: N-Carbamoyl-L-aspartate <=> (S)-Dihydroorotate. (S)-Dihydroorotate + H2O <=> N-Carbamoyl-L-aspartate (R01993, EC 3.5.2.3). Catalysed by dihydroorotase: HH215_10520, HH215_25055.
Step 4: (S)-Dihydroorotate <=> Orotate. (S)-Dihydroorotate + Quinone <=> Orotate + Hydroquinone (R01868, EC 1.3.5.2). Catalysed by dihydroorotate dehydrogenase: HH215_00910.
Step 5: Orotate + 5-Phospho-alpha-D-ribose 1-diphosphate <=> Orotidine 5'-phosphate. Orotidine 5'-phosphate + Diphosphate <=> Orotate + 5-Phospho-alpha-D-ribose 1-diphosphate (R01870, EC 2.4.2.10). Catalysed by orotate phosphoribosyltransferase: HH215_10500.
Step 6: Orotidine 5'-phosphate <=> UMP. Orotidine 5'-phosphate <=> UMP + CO2 (R00965, EC 4.1.1.23). Catalysed by orotidine-5'-phosphate decarboxylase: pyrF (HH215_10505).

## Methylcitrate cycle (module M00982, partly present)
Step 1: Oxaloacetate + Propanoyl-CoA <=> 2-Methylcitrate. 2-Methylcitrate + CoA <=> Propanoyl-CoA + Oxaloacetate + H2O (R00931, EC 2.3.3.5). Catalysed by 2-methylcitrate synthase: citZ.
Step 2: 2-Methylcitrate <=> 2-Methyl-trans-aconitate. Reaction R11263. No gene is listed for this step.
Step 3: 2-Methyl-trans-aconitate <=> (Z)-But-2-ene-1,2,3-tricarboxylate. Reaction R11264. No gene is listed for this step.
Step 4: (Z)-But-2-ene-1,2,3-tricarboxylate <=> (2S,3R)-3-Hydroxybutane-1,2,3-tricarboxylate. (2S,3R)-3-Hydroxybutane-1,2,3-tricarboxylate <=> (Z)-But-2-ene-1,2,3-tricarboxylate + H2O (R04425, EC 4.2.1.99). Catalysed by aconitate hydratase A / 2-methylisocitrate dehydratase: acnA.
Step 5: (2S,3R)-3-Hydroxybutane-1,2,3-tricarboxylate <=> Succinate. Reaction R00409. No gene is listed for this step.
Step 6: Succinate <=> Fumarate. Reaction R02164 (sdhA, sdhB, HH215_13610), as in step 8 of module M00009.
Step 7: Fumarate <=> (S)-Malate. Reaction R01082 (HH215_12680, fumC), as in step 9 of module M00009.
Step 8: (S)-Malate <=> Oxaloacetate. Reaction R00342 (mdh), as in step 10 of module M00009. Alternatively: Reaction R00361 (HH215_07110), as in step 10 of module M00009.

## Purine degradation, xanthine => urea (module M00546, partly present)
Step 1: Xanthine <=> Urate. Xanthine + NAD+ + H2O <=> Urate + NADH + H+ (R02103, EC 1.17.1.4). Catalysed by xanthine dehydrogenase molybdenum-binding subunit: HH215_09675, pucD (HH215_09680); xanthine dehydrogenase FAD-binding subunit: HH215_09685.
Step 2: Urate <=> 5-Hydroxyisourate. Urate + Oxygen + H2O <=> 5-Hydroxyisourate + Hydrogen peroxide (R02106, EC 1.7.3.3). Catalysed by urate oxidase / 2-oxo-4-hydroxy-4-carboxy-5-ureidoimidazoline decarboxylase: pucL (HH215_09665).
Step 3: 5-Hydroxyisourate <=> 5-Hydroxy-2-oxo-4-ureido-2,5-dihydro-1H-imidazole-5-carboxylate. 5-Hydroxyisourate + H2O <=> 5-Hydroxy-2-oxo-4-ureido-2,5-dihydro-1H-imidazole-5-carboxylate (R06601, EC 3.5.2.17). Catalysed by 5-hydroxyisourate hydrolase: uraH (HH215_09660).
